Gut microbiome atlas model msp_0455: Valine, leucine and isoleucine biosynthesis
Organism: Candidatus Gastranaerophilales sp1 (metagenomic species pangenome msp_0455)
13 reactions.
The model file names no subsystems; reactions are grouped by the subsystem or pathway that their identifiers have in BiGG, VMH, KEGG or MetaCyc, so a group may be only a fragment of its pathway.

reaction | equation | compartment | EC | gene rule | PMID
rxn00735 | NADH + CO2 + 2-Oxobutyrate <=> NAD + D-erythro-3-Methylmalate | cytosol | 1.1.1.85 | - | -
rxn02751 | H2O + Citraconate <=> D-erythro-3-Methylmalate | cytosol | - | - | -
rxn00904: L-Valine:pyruvate aminotransferase | Pyruvate + L-Valine <=> L-Alanine + 3-Methyl-2-oxobutanoate | cytosol | 2.6.1.66 | - | -
rxn00902: 3-Carboxy-3-hydroxy-4-methylpentanoate 3-methyl-2-oxobutanoate-lyase | H2O + Acetyl-CoA + 3-Methyl-2-oxobutanoate => CoA + H+ + 2-Isopropylmalate | cytosol | 2.3.3.13, 4.1.3.12 | - | -
rxn02789: 2-Isopropylmalate hydro-lyase | 2-Isopropylmalate <=> H2O + 2-Isopropylmaleate | cytosol | 4.2.1.33 | - | -
rxn02811: 3-Isopropylmalate hydro-lyase | 3-Isopropylmalate <=> H2O + 2-Isopropylmaleate | cytosol | 4.2.1.33 | - | -
rxn02749: (R)-2-Methylmalate hydro-lyase | D-Citramalate <=> H2O + Citraconate | cytosol | 4.2.1.35 | - | -
rxn03062: 3-Isopropylmalate:NAD+ oxidoreductase | NAD + 3-Isopropylmalate <=> NADH + H+ + 2-isopropyl-3-oxosuccinate | cytosol | 1.1.1.85 | - | -
rxn03068: (R)-2,3-Dihydroxy-3-methylbutanoate:NADP+ oxidoreductase | NADPH + H+ + 2-Oxo-3-hydroxyisovalerate => NADP + 2,3-Dihydroxy-isovalerate | cytosol | 1.1.1.86 | - | -
rxn08043: 2-aceto-2-hydroxybutanoate synthase | Pyruvate + H+ + 2-Oxobutyrate => CO2 + 2-Aceto-2-hydroxybutanoate | cytosol | 4.1.3.18 | - | -
rxn03436: (S)-2-Aceto-2-hydroxybutanoate:NADP+ oxidoreductase (isomerizing) | 2-Aceto-2-hydroxybutanoate <=> (R)-3-Hydroxy-3-methyl-2-oxopentanoate | cytosol | 1.1.1.86, 5.4.99.3 | - | -
rxn03435: (R)-2,3-Dihydroxy-3-methylpentanoate:NADP+ oxidoreductase | NADPH + H+ + (R)-3-Hydroxy-3-methyl-2-oxopentanoate => NADP + 2,3-Dihydroxy-3-methylvalerate | cytosol | 1.1.1.86 | - | -
rxn03437: (R)-2,3-Dihydroxy-3-methylpentanoate hydro-lyase | 2,3-Dihydroxy-3-methylvalerate => H2O + 3MOP | cytosol | 4.2.1.9 | - | -